One subsystem of Path2Models BMID000000140570, a genome-scale metabolic model of Sphingobium japonicum (strain NBRC 101211 / UT26S): 5 reactions and 16 genes.
The model assigns no subsystems; reactions are grouped by the KEGG pathway of their KEGG reaction, so a group may be only a fragment of its pathway. Arrows are two-way because the pipeline did not curate directions.

reaction | equation | compartment | EC | gene rule | PMID
(3S)-3-hydroxyacyl-CoA hydro-lyase | H2O + 2,3-didehydroadipoyl-CoA ⇌ 3-hydroxyadipyl-CoA | intracellular | 4.2.1.17 | SJA_C1_20710 or SJA_C1_20730 or SJA_C1_20800 or SJA_C2_03960 | -
(S)-3-hydroxyacyl-CoA:NAD+ oxidoreductase | H(+) + NADH(2-) + 3-oxoadipyl-CoA(5-) ⇌ 3-hydroxyadipyl-CoA + NAD(+) | intracellular | 1.1.1.157, 1.1.1.35 | SJA_C1_34150 or SJA_C1_20800 or SJA_C2_03960 or MetaCyc_GHEL_154_MONOMER or MetaCyc_GHEL_219_MONOMER or MetaCyc_GHEL_3980_MONOMER or MetaCyc_GHEL_3992_MONOMER or MetaCyc_GHEL_393_MONOMER or MetaCyc_GHEL_1402_MONOMER or MetaCyc_GHEL_1409_MONOMER or MetaCyc_GHEL_2114_MONOMER | -
cyclohexanol:NAD+ oxidoreductase | H(+) + NADH(2-) + cyclohexanone ⇌ cyclohexanol + NAD(+) | intracellular | 1.1.1.1, 1.1.1.163, 1.1.1.243, 1.1.1.245, 1.1.1.90 | SJA_C2_04960 | -
6-oxohexanoate:NADP oxidoreductase | H2O + NADP(+) + 6-oxohexanoate ⇌ 2 H(+) + adipate(2-) + NADPH | intracellular | 1.2.1.4, 1.2.1.63 | SJA_C1_05970 | -
epsilon-Caprolactone lactonohydrolase | H2O + hexano-6-lactone ⇌ H(+) + 6-hydroxyhexanoate | intracellular | 3.1.1.-, 3.1.1.17 | SJA_C2_01000 | -

Genes: SJA_C1_20710, SJA_C1_20730, SJA_C1_20800, SJA_C2_03960, SJA_C1_34150, MetaCyc_GHEL_154_MONOMER, MetaCyc_GHEL_219_MONOMER, MetaCyc_GHEL_3980_MONOMER, MetaCyc_GHEL_3992_MONOMER, MetaCyc_GHEL_393_MONOMER, MetaCyc_GHEL_1402_MONOMER, MetaCyc_GHEL_1409_MONOMER, MetaCyc_GHEL_2114_MONOMER, SJA_C1_05970, SJA_C2_04960, SJA_C2_01000

Subsystem: Caprolactam degradation